One subsystem of B_longum_NCC2705 (cumbof/muODE), a genome-scale metabolic model of an organism or community that the file does not name: 5 reactions and 2 genes.

reaction | equation | compartment | EC | gene rule | PMID
L-Threonine:NAD+ oxidoreductase | NAD + L-Threonine -> H+ + NADH + L-2-Amino-acetoacetate | cytosol | 1.1.1.103 | NC_004307_2_1693 | -
Tyramine:oxygen oxidoreductase(deaminating)(flavin-containing) | H2O + O2 + Tyramine -> NH3 + H2O2 + 4-Hydroxyphenylacetaldehyde | cytosol | 1.4.3.4 | NC_004307_2_1499 | -
Aminoacetone:oxygen oxidoreductase(deaminating)(flavin-containing) | H2O + O2 + Aminoacetone -> NH3 + H2O2 + 2-Oxopropanal | cytosol | 1.4.3.4 | NC_004307_2_1499 | -
Phenethylamine:oxygen oxidoreductase (deaminating) | H2O + O2 + Phenethylamine -> NH3 + H2O2 + alpha-Tolualdehyde | cytosol | 1.4.3.4 | NC_004307_2_1499 | -
4-(2-Aminoethyl)-1,2-benzenediol:oxygen oxidoreductase(deaminating)(flavin-containing) | H2O + O2 + Dopamine -> NH3 + H2O2 + Protocatechuatealdehyde | cytosol | 1.4.3.4 | NC_004307_2_1499 | -

Genes: NC_004307_2_1693, NC_004307_2_1499

Subsystem: L-threonine degradation III (to methylglyoxal)